Phosphatidylethanolamine Biosynthesis PE(16:0/PGD2) (SMP0127220, PW128839)

Organism: Homo sapiens
Category: Metabolite Pathway / Metabolic

Reactions among these elements:
1. Ethanolamine + Adenosine triphosphate => O-Phosphoethanolamine + Adenosine diphosphate + Hydrogen Ion; catalyst: Choline/ethanolamine kinase (CHKA)
2. Cytidine triphosphate + O-Phosphoethanolamine => Pyrophosphate + CDP-ethanolamine; catalyst: Ethanolamine-phosphate cytidylyltransferase (PCYT2)

Proteins:
Choline/ethanolamine kinase (CHKB, Q9Y259); Ethanolamine-phosphate cytidylyltransferase (PCYT2, Q99447); PhosphatidylSerine SYnthase; Choline/EthanolaminePhosphoTransferase

Genes in the diagram:
CHKA, PTDSS1, PISD, CEPT1

Metabolites:
Adenosine diphosphate; Adenosine triphosphate; Carbon dioxide; CDP-ethanolamine; Choline; Cytidine monophosphate; Cytidine triphosphate; Ethanolamine; Hydrogen Ion; L-Serine; O-Phosphoethanolamine; Phosphatidylcholine; Pyrophosphate

Summary:
Phosphatidylethanolamines (PE) are a class of phospholipids that incorporate a phosphoric acid headgroup into a diacylglycerol backbone. They are the second most abundant phospholipid in eukaryotic cell membranes, and contrary to phosphatidylcholine, it is concentrated with phosphatidylserine in the cell membrane's inner leaflet. In Homo sapiens, there exist two phosphatidylethanolamine biosynthesis pathways. In the visualization, all enzymes that are dark green in colour are membrane-localized. The first pathway synthesizes phosphatidylethanolamine from ethanolamine via the Kennedy pathway. First, the cytosol-localized enzyme choline/ethanolamine kinase catalyzes the conversion of choline into phosphocholine. Second, choline-phosphate cytidylyltransferase, localized to the endoplasmic reticulum membrane, catalyzes the conversion of phosphocholine to CDP-choline. Last, choline/ethanolaminephosphotransferase catalyzes phosphatidylcholine biosynthesis from CDP-choline. It requires either magnesium or manganese ions as cofactors. Phosphatidylethanolamine is also synthesized from phosphatidylserine at the mitochondrial inner membrane by phosphatidylserine decarboxylase. Phosphatidylserine, itself, is synthesized using a base-exchange reaction with phosphatidylcholine. This reaction is catalyzed by phosphatidylserine synthase which is located in the endoplasmic reticulum membrane.

References:
PMID 22791820, PMID 10893425, PMID 19915674, PMID 1618328, PMID 16554811, PMID 15489334, PMID 9083101, PMID 14702039